Glycine, serine and threonine metabolism in an organism or community that the file does not name
Subsystem of iPN730 (itsamit/Lachancea-kluyveri), a genome-scale metabolic model of an organism or community that the file does not name. It holds 20 reactions and 18 genes.
The model file names no subsystems; reactions are grouped by the subsystem or pathway that their identifiers have in BiGG, VMH, KEGG or MetaCyc, so a group may be only a fragment of its pathway.

1. cystathionine g lyase, EC 4.4.1.1
   Cystathionine + H2O → 2_Oxobutyrate + NH4 plus + L_Cysteine  (cytosol)
   Genes: PCCGCIGL_01332

2. phosphoglycerate dehydrogenase, EC 1.1.1.95
   3_Phosphoglycerate + NAD → 3_Phosphonooxypyruvate + H plus + NADH  (cytosol)
   Genes: PCCGCIGL_05019

3. phosphoserine transaminase, EC 2.6.1.52
   3_Phosphonooxypyruvate + L_Glutamate → 2_Oxoglutarate + phosphoserine  (cytosol)
   Genes: PCCGCIGL_00493

4. phosphoserine phosphatase L serine, EC 3.1.3.3
   H2O + phosphoserine → Phosphate + L_Serine  (cytosol)
   Genes: PCCGCIGL_06386

5. glycine hydroxymethyltransferase reversible, EC 2.1.2.1
   L_Serine + Tetrahydrofolate ⇌ Glycine + H2O + 5 10 Methylenetetrahydrofolate  (cytosol)
   Genes: PCCGCIGL_00804

6. L serine deaminase, EC 4.2.1.13, 4.3.1.17, 4.3.1.19
   L_Serine → NH4 plus + Pyruvate  (cytosol)
   Genes: PCCGCIGL_01584

7. homoserine dehydrogenase NADH irreversible, EC 1.1.1.3
   L Aspartate4 semialdehyde + H plus + NADH → L_Homoserine + NAD  (cytosol)
   Genes: PCCGCIGL_06622

8. homoserine kinase, EC 2.7.1.39
   ATP + L_Homoserine → ADP + H plus + O Phospho L homoserine  (cytosol)
   Genes: PCCGCIGL_06157

9. aspartate semialdehyde dehydrogenase irreversible, EC 1.2.1.11
   4 Phospho L aspartate + H plus + NADPH → L Aspartate4 semialdehyde + NADP + Phosphate  (cytosol)
   Genes: PCCGCIGL_07620

10. homoserine dehydrogenase NADP irreversible, EC 1.1.1.3
   L Aspartate4 semialdehyde + H plus + NADPH → L_Homoserine + NADP  (cytosol)
   Genes: PCCGCIGL_06622

11. threonine synthase, EC 4.2.3.1, 4.2.99.2
   H2O + O Phospho L homoserine → Phosphate + L_Threonine  (cytosol)
   Genes: PCCGCIGL_00103

12. Threonine aldolase, EC 4.1.2.5
   L_Threonine → Acetaldehyde + Glycine  (cytosol)
   Genes: PCCGCIGL_03254

13. aspartate kinase irreversible, EC 2.7.2.4
   L_Aspartate + ATP → 4 Phospho L aspartate + ADP  (cytosol)
   Genes: PCCGCIGL_04945

14. L allo Threonine Aldolase, EC 4.1.2.48, 4.1.2.49, 4.1.2.5
   L_Allothreonine → Acetaldehyde + Glycine  (cytosol)
   Genes: PCCGCIGL_03254

15. glycine hydroxymethyltransferase reversible mitochondrial, EC 2.1.2.1
   L_Serine + Tetrahydrofolate ⇌ Glycine + H2O + 5 10 Methylenetetrahydrofolate  (mitochondria)
   Genes: PCCGCIGL_02915

16. glycine cleavage complex lipoylprotein mitochondrial, EC 1.4.4.2
   Glycine + H plus + Lipoylprotein ⇌ S_Aminomethyldihydrolipoylprotein + CO2  (mitochondria)
   Genes: PCCGCIGL_03395 or PCCGCIGL_00177 or PCCGCIGL_00862 or PCCGCIGL_02772

17. glycine cleavage complex lipoylprotein irreversible mitochondrial, EC 2.1.2.10
   S_Aminomethyldihydrolipoylprotein + Tetrahydrofolate → Ammonia + Dihydrolipolprotein + 5 10 Methylenetetrahydrofolate  (mitochondria)
   Genes: PCCGCIGL_03395 or PCCGCIGL_00177 or PCCGCIGL_00862 or PCCGCIGL_02772

18. glycine cleavage complex lipoylprotein mitochondrial, EC 1.8.1.4
   Dihydrolipolprotein + NAD ⇌ H plus + Lipoylprotein + NADH  (mitochondria)
   Genes: PCCGCIGL_03395 or PCCGCIGL_00177 or PCCGCIGL_00862 or PCCGCIGL_02772

19. 5 aminolevulinate synthase, EC 2.3.1.37
   Glycine + H plus + Succinyl_CoA → 5_Aminolevulinate + CO2 + CoA  (mitochondria)
   Genes: PCCGCIGL_07450

20. glycine cleavage system mitochondrial, EC 1.4.4.2, 1.8.1.4, 2.1.2.10
   Glycine + NAD + Tetrahydrofolate → CO2 + Ammonia + 5 10 Methylenetetrahydrofolate + NADH  (mitochondria)
   Genes: PCCGCIGL_03395 or PCCGCIGL_00177 or PCCGCIGL_00862 or PCCGCIGL_02772